One subsystem of Path2Models BMID000000141532, a genome-scale metabolic model of Coxiella burnetii (strain Dugway 5J108-111): 29 reactions and 39 genes.
The model assigns no subsystems; reactions are grouped by the KEGG pathway of their KEGG reaction, so a group may be only a fragment of its pathway. Arrows are two-way because the pipeline did not curate directions.

reaction | equation | compartment | EC | gene rule | PMID
GDP-L-fucose:NADP+ 4-oxidoreductase (3,5-epimerizing) | H(+) + GDP-4-dehydro-6-deoxy-alpha-D-mannose(2-) + NADPH <-> GDP-beta-L-fucose(2-) + NADP(+) | intracellular | 1.1.1.271 | CBUD_0702 or MetaCyc_GJTP_746_MONOMER | -
UDP-N-acetylmuramate:NADP+ oxidoreductase | H(+) + UDP-N-acetyl-3-O-(1-carboxylatovinyl)-alpha-D-glucosamine + NADPH <-> NADP(+) + UDP-N-acetyl-alpha-D-muramate | intracellular | 1.1.1.158 | CBUD_1970 or MetaCyc_GJTP_2074_MONOMER | -
UDP-N-acetylmuramate:NADP+ oxidoreductase | H(+) + NADH(2-) + UDP-N-acetyl-3-O-(1-carboxylatovinyl)-alpha-D-glucosamine <-> UDP-N-acetyl-alpha-D-muramate + NAD(+) | intracellular | 1.1.1.158 | CBUD_1970 | -
UDP-glucose:NAD+ 6-oxidoreductase | H2O + UDP-D-glucose(2-) + 2 NAD(+) <-> 3 H(+) + 2 NADH(2-) + UDP-alpha-D-glucuronate(3-) | intracellular | 1.1.1.22 | CBUD_0693 or CBUD_0911 or MetaCyc_GJTP_737_MONOMER or MetaCyc_GJTP_970_MONOMER | -
R06894 | H2O + 2 NAD(+) + UDP-N-acetyl-alpha-D-galactosamine <-> 2 H(+) + H(+) + 2 NADH(2-) + UDP-N-2-acetamido-2-deoxy-alpha-D-glucuronate | intracellular | 1.1.1.- | CBUD_0910 | -
UDP-glucuronate 4-epimerase | UDP-alpha-D-galacturonate <-> UDP-alpha-D-glucuronate(3-) | intracellular | 5.1.3.6 | CBUD_0909 | -
GDP-mannose 4,6-hydro-lyase (GDP-4-dehydro-6-deoxy-D-mannose-forming) | H2O + GDP-4-dehydro-6-deoxy-alpha-D-mannose(2-) <-> GDP-alpha-D-mannose | intracellular | 4.2.1.47 | CBUD_0703 or MetaCyc_GJTP_747_MONOMER | -
GTP:alpha-D-mannose-1-phosphate guanylyltransferase | H(+) + GTP + alpha-D-mannose 1-phosphate(2-) <-> diphosphate(3-) + GDP-alpha-D-mannose | intracellular | 2.7.7.13 | CBUD_0685 or MetaCyc_GJTP_2183_MONOMER | -
GDP:D-mannose-1-phosphate guanylyltransferase | H(+) + GDP-alpha-D-mannose + phosphate <-> H(+) + GDP(2-) + alpha-D-mannose 1-phosphate(2-) | intracellular | 2.7.7.22 | CBUD_0685 | -
D-mannose 6-phosphate 1,6-phosphomutase | alpha-D-mannose 1-phosphate(2-) <-> D-mannopyranose 6-phosphate(2-) | intracellular | 5.4.2.8 | CBUD_1786 or MetaCyc_GJTP_1883_MONOMER | -
D-mannose-6-phosphate aldose-ketose-isomerase | beta-D-fructofuranose 6-phosphate(2-) <-> D-mannopyranose 6-phosphate(2-) | intracellular | 5.3.1.8 | CBUD_0685 or MetaCyc_GJTP_727_MONOMER | -
UTP:alpha-D-glucose-1-phosphate uridylyltransferase | H(+) + diphosphate(3-) + UDP-D-glucose(2-) <-> H(+) + UTP (3-) + alpha-D-glucose 1-phosphate(2-) | intracellular | 2.7.7.9 | CBUD_0914 or MetaCyc_GJTP_973_MONOMER | -
alpha-D-Glucose 1-phosphate 1,6-phosphomutase | alpha-D-glucose 6-phosphate(2-) <-> alpha-D-glucose 1-phosphate(2-) | intracellular | 5.4.2.10, 5.4.2.2, 5.4.2.5, 5.4.2.6, 5.4.2.8 | CBUD_1786 or MetaCyc_GJTP_1883_MONOMER | -
UDP-glucose:alpha-D-galactose-1-phosphate uridylyltransferase | alpha-D-galactose 1-phosphate(2-) + UDP-D-glucose(2-) <-> alpha-D-glucose 1-phosphate(2-) + UDP-alpha-D-galactose | intracellular | 2.7.7.12 | - | -
UDP-glucose 4-epimerase | UDP-D-glucose(2-) <-> UDP-alpha-D-galactose | intracellular | 5.1.3.2 | CBUD_0690 or CBUD_0894 or MetaCyc_GJTP_67_MONOMER | -
UTP:N-acetyl-alpha-D-glucosamine-1-phosphate uridylyltransferase | H(+) + diphosphate(3-) + UDP-N-acetyl-alpha-D-glucosamine(2-) <-> H(+) + UTP (3-) + N-acetyl-alpha-D-glucosamine 1-phosphate(2-) | intracellular | 2.7.7.23 | CBUD_0173 or MetaCyc_GJTP_188_MONOMER | -
Acetyl-CoA:D-glucosamine-1-phosphate N-acetyltransferase | H(+) + CoA + N-acetyl-alpha-D-glucosamine 1-phosphate(2-) <-> acetyl-CoA(4-) + alpha-D-glucosamine 1-phosphate(1-) | intracellular | 2.3.1.157 | CBUD_0173 or MetaCyc_GJTP_188_MONOMER | -
D-Glucosamine 1-phosphate 1,6-phosphomutase | alpha-D-glucosamine 1-phosphate(1-) <-> 2-ammonio-2-deoxy-D-glucopyranose 6-phosphate(1-) | intracellular | 5.4.2.10, 5.4.2.2 | CBUD_1438 or MetaCyc_GJTP_1523_MONOMER | -
L-glutamine:D-fructose-6-phosphate isomerase (deaminating) | L-glutamine zwitterion + beta-D-fructofuranose 6-phosphate(2-) <-> 2-ammonio-2-deoxy-D-glucopyranose 6-phosphate(1-) + L-glutamate | intracellular | 2.6.1.16 | CBUD_0013 or MetaCyc_GJTP_14_MONOMER | -
D-glucosamine-6-phosphate aminohydrolase (ketol isomerizing) | H2O + 2-ammonio-2-deoxy-D-glucopyranose 6-phosphate(1-) <-> NH4(+) + beta-D-fructofuranose 6-phosphate(2-) | intracellular | 3.5.99.6 | CBUD_0013 | -
alpha-D-Glucose 6-phosphate ketol-isomerase | beta-D-fructofuranose 6-phosphate(2-) <-> alpha-D-glucose 6-phosphate(2-) | intracellular | 5.3.1.9 | CBUD_0913 or MetaCyc_GJTP_972_MONOMER | -
UDP-2-acetamido-3-amino-2,3-dideoxy-alpha-D-glucuronate:2-oxoglutarate aminotransferase | 2-oxoglutarate + UDP-2-acetamido-3-amino-2,3-dideoxy-alpha-D-glucuronate <-> UDP-2-acetamido-2-deoxy-alpha-D-ribo-hex-3-uluronate + L-glutamate | intracellular | 2.6.1.-, 2.6.1.98 | CBUD_0890 | -
UDP-N-acetyl-D-glucosamine 2-epimerase | H2O + UDP-N-acetyl-alpha-D-glucosamine(2-) <-> H(+) + UDP + N-acetyl-alpha-D-mannosamine | intracellular | 3.2.1.-, 3.2.1.183, 5.1.3.14 | CBUD_0907 | -
UDP-N-acetyl-D-glucosamine 2-epimerase | UDP-N-acetyl-alpha-D-glucosamine(2-) <-> UDP-N-acetyl-alpha-D-mannosamine | intracellular | 5.1.3.14 | CBUD_0907 or MetaCyc_GJTP_966_MONOMER | -
Phosphoenolpyruvate:UDP-N-acetyl-D-glucosamine 1-carboxyvinyl-transferase | UDP-N-acetyl-alpha-D-glucosamine(2-) + phosphoenolpyruvate <-> UDP-N-acetyl-3-O-(1-carboxylatovinyl)-alpha-D-glucosamine + phosphate | intracellular | 2.5.1.7 | CBUD_0764 or MetaCyc_GJTP_811_MONOMER | -
chitobiose N-acetylglucosaminohydrolase | N,N'-diacetylchitobiose + H2O <-> 2 N-acetyl-D-glucosamine | intracellular | 3.2.1.52 | CBUD_1179 or MetaCyc_GJTP_1247_MONOMER | -
D-Mannitol:NAD+ 2-oxidoreductase | H2O + chitin <-> N-acetyl-D-glucosamine + chitin | intracellular | 3.2.1.14 | CBUD_1225 or CBUD_2141 | -
[1,4-(N-Acetyl-beta-D-glucosaminyl)]n glycanohydrolase | H2O + chitin <-> N-acetyl-D-glucosaminide + chitin | intracellular | 3.2.1.14 | CBUD_1225 or CBUD_2141 | -
N-acetylmuramate 6-phosphate hydro-lyase (N-acetyl-D-glucosamine 6-phosphate forming) | (R)-lactate + N-acetyl-D-glucosamine 6-phosphate <-> N-acetyl-beta-muramate 6-phosphate + H2O | intracellular | 4.2.1.126 | - | -

Subsystem: Amino sugar and nucleotide sugar metabolism